acrylate degradation II in Phenylobacterium zucineum
Subsystem of Phenylobacterium-zucineum (paromita98/RECONSTRUCTION-OF-GENOME-SCALE-METABOLIC-MODEL), a genome-scale metabolic model of Phenylobacterium zucineum. It holds 4 reactions and 3 genes.

reaction | equation | compartment | EC | gene rule | PMID
rxn00674_c0: Propanoate:CoA ligase (AMP-forming) | ATP + CoA + Propionate -> H+ + AMP + PPi + Propionyl-CoA | cytosol | 6.2.1.17 | NC_011144_1_3239391_3241313 or NC_011144_1_3860607_3862535 | -
rxn00986_c0: ATP:propanoate adenylyltransferase | ATP + Propionate -> PPi + Propionyladenylate | cytosol | 6.2.1.17 | NC_011144_1_3239391_3241313 or NC_011144_1_3860607_3862535 | -
rxn00675_c0: Propionyladenylate:CoA propionyltransferase | CoA + Propionyladenylate -> H+ + AMP + Propionyl-CoA | cytosol | 6.2.1.17 | NC_011144_1_3239391_3241313 or NC_011144_1_3860607_3862535 | -
rxn02181_c0: 3-Hydroxypropionyl-CoA hydro-lyase | 3-Hydroxypropanoyl-CoA <-> H2O + Acrylyl-CoA | cytosol | 4.2.1.17 | NC_011144_1_3649514_3651364 | -

Genes: NC_011144_1_3239391_3241313, NC_011144_1_3860607_3862535, NC_011144_1_3649514_3651364